AGORA2 Escherichia coli ARS4 2123: Sphingolipid metabolism
Organism: Escherichia coli ARS4 2123
13 reactions and 7 genes.

1. N-Acetyl-D-galactosaminyl-(N-acetylneuraminyl)-D-galactosyl-D-glucosylceramide Hydrolase
   N-Acetyl-D-galactosaminyl-1,4-beta-N-acetylneuraminyl-2,3-alpha-D- galactosyl-1,4-beta-D-glucosylceramide + H2O <-> N-acetylneuraminate + GA2  (cytosol)
   Genes: WP_000871485.1

2. (N-Acetylneuraminyl)-D-galactosyl-D-glucosylceramide hydrolase
   beta-D-Galactosyl-1,4-beta-D-glucosylceramide + N-acetylneuraminate <-> alpha-N-acetylneuraminosyl-(2->3)-beta-D-galactosyl-(1->4)-beta-D-glucosylceramide(1-) + H2O  (cytosol)
   Genes: WP_000871485.1

3. beta-D-Galactosyl-1,4-beta-D-glucosylceramide galactohydrolase
   beta-D-Galactosyl-1,4-beta-D-glucosylceramide + H2O <-> D-Galactose + D-glucosyl-N-acylsphingosine  (cytosol)
   Genes: ECARS42123_RS21055

4. beta-D-Galactosyl-1,4-beta-D-glucosylceramide galactohydrolase
   beta-D-Galactosyl-1,4-beta-D-glucosylceramide + H2O <-> beta D-Galactose + D-glucosyl-N-acylsphingosine  (cytosol)
   Genes: ECARS42123_RS21055

5. Phosphatidate Phosphatase, EC 3.1.3.4
   ceramide 1-phosphate(2-) + H2O -> N-acylsphingosine + phosphate  (cytosol)
   Genes: WP_001298457.1

6. Sphingomyelin Synthase (Homo Sapiens)
   N-acylsphingosine + Phosphatidylcholine -> diglyceride + sphingomyelin betaine  (cytosol)
   Genes: WP_000461633.1

7. Sphingomyelin Phosphodiesterase, EC 3.1.4.12
   H2O + sphingomyelin betaine -> choline phosphate(1-) + N-acylsphingosine + H+  (cytosol)
   Genes: ECARS42123_RS01420

8. S-Adenosyl-L-Methionine:Phosphodimethylethanolamine N-Methyltransferase, EC 2.1.1.103
   Phosphodimethylethanolamine + S-Adenosyl-L-methionine <-> S-Adenosyl-L-homocysteine + choline phosphate(1-)  (cytosol)
   Genes: WP_000139079.1

9. S-Adenosyl-L-Methionine:Methylethanolamine Phosphate N-Methyltransferase, EC 2.1.1.103
   N-methylethanolaminium phosphate(1-) + S-Adenosyl-L-methionine <-> Phosphodimethylethanolamine + S-Adenosyl-L-homocysteine + 2 H+  (cytosol)
   Genes: WP_000139079.1

10. Phosphatidate Phosphatase, EC 3.1.3.4
   H2O + sphingosine 1-phosphate(1-) -> phosphate + sphingosine(1+)  (cytosol)
   Genes: WP_001298457.1

11. Sialidase, Cytosol (Neu2)
   N-acetylneuraminosyl-D-galactosyl-N-acetyl-D-galactosaminyl-(N-acetylneuraminosyl)-D-galactosyl-D-glucosylceramide dianion + H2O -> N-acetylneuraminate + ganglioside GM1  (cytosol)
   Genes: WP_000871485.1

12. Serine C-Palmitoyltransferase, EC 2.3.1.50
   H+ + Palmitoyl-CoA (n-C16:0CoA) + L-serine -> (2S)-1-hydroxy-3-oxooctadecan-2-aminium + CO2 + CoA  (cytosol)
   Genes: WP_000184859.1

13. 3-Sn-Phosphatidate Phosphohydrolase Sphingolipid Metabolism, EC 3.1.3.4
   H2O + (2S,3R)-2-azaniumyl-3-hydroxyoctadecyl phosphate -> phosphate + sphinganine(1+)  (cytosol)
   Genes: WP_001298457.1